AGORA2 Cutibacterium acnes TypeIA2 P acn31: Pentose and glucuronate interconversions
Organism: Cutibacterium acnes TypeIA2 P acn31
17 reactions and 25 genes.

1. L-arabinose isomerase, EC 5.3.1.4
   L-arabinose <-> L-Ribulose  (cytosol)
   Genes: TIA2EST36_RS00050 or TIA2EST36_RS02230 or TIA2EST36_RS10195
   MetaNetX MNXR5440

2. GDP-L-galactose phosphorylase
   phosphate + GDP-L-galactose <-> D-galactopyranose 1-phosphate + GDP + H+  (cytosol)
   Genes: WP_002517349.1

3. L-Galactono-1,4-lactone:oxygen 3-oxidoreductase
   L-Galactono-1,4-lactone + O2 <-> L-ascorbate + Hydrogen peroxide + H+  (cytosol)
   Genes: WP_002523018.1 or WP_002547745.1

4. D-Galactono-1,4-lactone hydroxyacylhydrolase
   gamma-D-Galactonolactone + H2O <-> D-Galactonate + H+  (cytosol)
   Genes: WP_002524074.1

5. ATP:D-galacturonate 1-phosphotransferase
   ATP + D-Galacturonate <-> ADP + D-Galacturonate 1-phosphate  (cytosol)
   Genes: WP_002515978.1

6. glucuronate isomerase (D-glucuronate), EC 5.3.1.12
   D-glucuronate <-> D-Fructuronate  (cytosol)
   Genes: WP_002525552.1 or TIA2EST36_RS11515
   MetaNetX MNXR2849

7. Mannonate oxidoreductase, EC 1.1.1.57
   D-Mannonate + NAD+ <-> D-Fructuronate + H+ + NADH  (cytosol)
   Genes: TIA2EST36_RS11510
   MetaNetX MNXR3421

8. glucuronate isomerase (D-galacturonate), EC 5.3.1.12
   D-Galacturonate <-> D-Tagaturonate  (cytosol)
   Genes: WP_002525552.1 or TIA2EST36_RS11515
   MetaNetX MNXR84894

9. D-mannonate hydrolyase, EC 4.2.1.8
   D-Mannonate -> 2-Dehydro-3-deoxy-D-gluconate + H2O  (cytosol)
   Genes: WP_002544306.1 or TIA2EST36_RS11505
   MetaNetX MNXR3617

10. 2-dehydro-3-deoxygluconokinase, EC 2.7.1.178, 2.7.1.45
   2-Dehydro-3-deoxy-D-gluconate + ATP -> 2-Dehydro-3-deoxy-D-gluconate 6-phosphate + ADP + H+  (cytosol)
   Genes: TIA2EST36_RS01865

11. L-ribulose-5-phosphate 3-epimerase, EC 5.1.3.22, 5.-.-.-
   L-Ribulose 5-phosphate <-> L-Xylulose 5-phosphate  (cytosol)
   Genes: 1114969.3.1245_38.peg
   MetaNetX MNXR5347

12. L-ribulose-phosphate 4-epimerase, EC 5.1.3.4
   L-Ribulose 5-phosphate <-> D-xylulose 5-phosphate(2-)  (cytosol)
   Genes: TIA2EST36_RS04375 or TIA2EST36_RS11495 or WP_002517932.1 or WP_002515754.1
   MetaNetX MNXR4588

13. UDP galactose:undecaprenyl-phosphate galactose phosphotransferase
   Undecaprenyl phosphate + UDP-D-galactose(2-) <-> alpha-D-Galactosyl-diphosphoundecaprenol + UMP  (cytosol)
   Genes: TIA2EST36_RS01760

14. UDP-glucose 4,6-hydro-lyase (UDP-4-dehydro-6-deoxy-D-glucose-forming)
   UDPglucose <-> H2O + UDP-4-dehydro-6-deoxy-D-glucose  (cytosol)
   Genes: WP_002544306.1 or TIA2EST36_RS11505

15. UDPglucoseNAD+ oxidoreductase, EC 1.1.1.22
   H2O + 2 NAD+ + UDPglucose <-> 3 H+ + 2 NADH + UDP-D-glucuronate  (cytosol)
   Genes: TIA2EST36_RS03000 or WP_002515177.1
   MetaNetX MNXR70030

16. UDPglucuronate 4-epimerase
   UDP-D-glucuronate <-> UDPgalacturonate  (cytosol)
   Genes: WP_002513611.1

17. xylose isomerase, EC 5.3.1.5
   aldehydo-D-xylose <-> D-xylulose  (cytosol)
   Genes: WP_002524466.1 or TIA2EST36_RS10470
   MetaNetX MNXR93714